Ascorbate and aldarate metabolism - Escherichia coli O7:K1 CE10
KEGG pathway eoc00053
Organism: Escherichia coli O7:K1 CE10 (Prokaryotes > Bacteria > Enterobacteria > Escherichia)
Derived from the reference map by orthology, which does not show that the pathway is active here.
Class: Metabolism > Carbohydrate metabolism

Ascorbate degradation, ascorbate => D-xylulose-5P (module M00550, complete in this genome):
Step 1: Ascorbate => L-Ascorbate 6-phosphate. Protein N(pi)-phospho-L-histidine + Ascorbate <=> Protein histidine + L-Ascorbate 6-phosphate (R07671, EC 2.7.1.194). Catalysed by ascorbate PTS system EIIA or EIIAB component: ulaC (CE10_4934); ascorbate PTS system EIIB component: ulaB (CE10_4933); ascorbate PTS system EIIC component: ulaA (CE10_4932).
Step 2: L-Ascorbate 6-phosphate => 3-Dehydro-L-gulonate 6-phosphate. L-Ascorbate 6-phosphate + H2O <=> 3-Dehydro-L-gulonate 6-phosphate (R07677, EC 3.1.1.-). Catalysed by L-ascorbate 6-phosphate lactonase: ulaG (CE10_4931).
Step 3: 3-Dehydro-L-gulonate 6-phosphate => L-Xylulose 5-phosphate. 3-Dehydro-L-gulonate 6-phosphate + H+ <=> L-Xylulose 5-phosphate + CO2 (R07125, EC 4.1.1.85). Catalysed by 3-dehydro-L-gulonate-6-phosphate decarboxylase: yiaQ (CE10_4135), ulaD (CE10_4935).
Step 4: L-Xylulose 5-phosphate => L-Ribulose 5-phosphate. L-Ribulose 5-phosphate <=> L-Xylulose 5-phosphate (R03244, EC 5.1.3.22). Catalysed by L-ribulose-5-phosphate 3-epimerase: yiaR (CE10_4136), ulaE (CE10_4936).
Step 5: L-Ribulose 5-phosphate <=> D-Xylulose 5-phosphate (R05850, EC 5.1.3.4). Catalysed by L-ribulose-5-phosphate 4-epimerase: araD (CE10_0062), yiaS (CE10_4137), ulaF (CE10_4937).

Further reactions:
UDP-glucose => UDP-glucuronate. UDP-glucose + H2O + 2 NAD+ <=> UDP-glucuronate + 2 NADH + 2 H+ (R00286, EC 1.1.1.22). Catalysed by UDPglucose 6-dehydrogenase: ugd (CE10_2344).
beta-D-Glucuronoside => D-Glucuronate. H2O + beta-D-Glucuronoside <=> D-Glucuronate + Alcohol (R01478, EC 3.2.1.31). Catalysed by beta-glucuronidase: uidA (CE10_1889).
D-Glucarate <=> 5-Dehydro-4-deoxy-D-glucarate. D-Glucarate <=> 5-Dehydro-4-deoxy-D-glucarate + H2O (R02752, EC 4.2.1.40). Catalysed by glucarate dehydratase: gudD (CE10_3211).
5-Dehydro-4-deoxy-D-glucarate <=> 2-Hydroxy-3-oxopropanoate + Pyruvate. 5-Dehydro-4-deoxy-D-glucarate <=> Pyruvate + 2-Hydroxy-3-oxopropanoate (R02754, EC 4.1.2.20). Catalysed by 2-dehydro-3-deoxyglucarate aldolase: garL (CE10_3656).
2-Hydroxy-3-oxopropanoate + Pyruvate <=> 2-Dehydro-3-deoxy-D-glucarate (R03277, EC 4.1.2.20). Catalysed by 2-dehydro-3-deoxyglucarate aldolase: garL.
D-Glucarate <=> 2-Dehydro-3-deoxy-D-glucarate. D-Glucarate <=> 2-Dehydro-3-deoxy-D-glucarate + H2O (R08056, EC 4.2.1.40). Catalysed by glucarate dehydratase: gudD.
L-Galactonate => D-Tagaturonate. L-Galactonate + NAD+ <=> D-Tagaturonate + NADH + H+ (R12146, EC 1.1.1.414). Catalysed by L-galactonate 5-dehydrogenase: CE10_5102.
3-Dehydro-L-gulonate <=> (4R,5S)-4,5,6-Trihydroxy-2,3-dioxohexanoate. 3-Dehydro-L-gulonate + NAD+ <=> (4R,5S)-4,5,6-Trihydroxy-2,3-dioxohexanoate + NADH + H+ (R02637, EC 1.1.1.130). Catalysed by 3-dehydro-L-gulonate 2-dehydrogenase: yiaK (CE10_4129).
3-Dehydro-L-gulonate <=> (4R,5S)-4,5,6-Trihydroxy-2,3-dioxohexanoate. 3-Dehydro-L-gulonate + NADP+ <=> (4R,5S)-4,5,6-Trihydroxy-2,3-dioxohexanoate + NADPH + H+ (R02639, EC 1.1.1.130). Catalysed by 3-dehydro-L-gulonate 2-dehydrogenase: yiaK.
D-Galactarate <=> 5-Dehydro-4-deoxy-D-glucarate. D-Galactarate <=> 5-Dehydro-4-deoxy-D-glucarate + H2O (R05608, EC 4.2.1.42). Catalysed by galactarate dehydratase: garD (CE10_3660).
3-Dehydro-L-gulonate => 3-Dehydro-L-gulonate 6-phosphate. 3-Dehydro-L-gulonate + ATP <=> 3-Dehydro-L-gulonate 6-phosphate + ADP (R07127, EC 2.7.1.53). Catalysed by L-xylulokinase: lyxK (CE10_4134).

Modules complete in this genome:
Ascorbate degradation, ascorbate => D-xylulose-5P (M00550)
